Cardiolipin Biosynthesis CL(20:2(11Z,14Z)/20:5(5Z,8Z,11Z,14Z,17Z)/20:4(5Z,8Z,11Z,14Z)/14:0) (SMP0251637)

Organism: Homo sapiens
Category: Metabolite Pathway / Metabolic

Reactions among these elements:
1. Dihydroxyacetone phosphate + NADH => Glycerol 3-phosphate + NAD; catalyst: Glycerol-3-phosphate dehydrogenase [NAD(+)], cytoplasmic (GPD1)
2. Eicosadienoyl-CoA + Glycerol 3-phosphate => Coenzyme A + LysoPA(20:2(11Z,14Z)/0:0); catalyst: Glycerol-3-phosphate acyltransferase (GPAM)
3. LysoPA(20:2(11Z,14Z)/0:0) + Eicosapentaenoyl-CoA => Coenzyme A + PA(20:2(11Z,14Z)/20:5(5Z,8Z,11Z,14Z,17Z)); catalyst: 1-Acyl-sn-glycerol-3-phosphate acyltransferase epsilon

Proteins:
Glycerol-3-phosphate dehydrogenase [NAD(+)], cytoplasmic (GPD1, P21695); 1-Acyl-sn-glycerol-3-phosphate acyltransferase epsilon (AGPAT5, Q9NUQ2); Phosphatidate cytidylyltransferase 2 (CDS2, O95674); CDP-diacylglycerol--glycerol-3-phosphate 3-phosphatidyltransferase, mitochondrial (PGS1, Q32NB8); Phosphatidylglycerophosphatase and protein-tyrosine phosphatase 1 (PTPMT1, Q8WUK0); Cardiolipin synthase (CRLS1, Q9UJA2); Glycerol-3-phosphate acyltransferase

Genes in the diagram:
GPAM

Metabolites:
Coenzyme A; Cytidine monophosphate; Cytidine triphosphate; Dihydroxyacetone phosphate; Eicosadienoyl-CoA; Eicosapentaenoyl-CoA; Glycerol 3-phosphate; Hydrogen Ion; LysoPA(20:2(11Z,14Z)/0:0); NAD; NADH; PA(20:2(11Z,14Z)/20:5(5Z,8Z,11Z,14Z,17Z)); PG(16:0/16:0); Phosphate; Pyrophosphate; Water

Description:
Cardiolipin (CL) is an important component of the inner mitochondrial membrane where it constitutes about 20% of the total lipid composition. It is essential for the optimal function of numerous enzymes that are involved in mitochondrial energy metabolism (Wikipedia). Cardiolipin biosynthesis occurs mainly in the mitochondria, but there also exists an alternative synthesis route for CDP-diacylglycerol that takes place in the endoplasmic reticulum. This second route may supplement this pathway. All membrane-localized enzymes are coloured dark green in the image. First, dihydroxyacetone phosphate (or glycerone phosphate) from glycolysis is used by the cytosolic enzyme glycerol-3-phosphate dehydrogenase [NAD(+)] to synthesize sn-glycerol 3-phosphate. Second, the mitochondrial outer membrane enzyme glycerol-3-phosphate acyltransferase esterifies an acyl-group to the sn-1 position of sn-glycerol 3-phosphate to form 1-acyl-sn-glycerol 3-phosphate (lysophosphatidic acid or LPA). Third, the enzyme 1-acyl-sn-glycerol-3-phosphate acyltransferase converts LPA into phosphatidic acid (PA or 1,2-diacyl-sn-glycerol 3-phosphate) by esterifying an acyl-group to the sn-2 position of the glycerol backbone. PA is then transferred to the inner mitochondrial membrane to continue cardiolipin synthesis. Fourth, magnesium-dependent phosphatidate cytidylyltransferase catalyzes the conversion of PA into CDP-diacylglycerol. Fifth, CDP-diacylglycerol--glycerol-3-phosphate 3-phosphatidyltransferase synthesizes phosphatidylglycerophosphate (PGP). Sixth, phosphatidylglycerophosphatase and protein-tyrosine phosphatase dephosphorylates PGP to form phosphatidylglycerol (PG). Last, cardiolipin synthase catalyzes the synthesis of cardiolipin by transferring a phosphatidyl group from a second CDP-diacylglycerol to PG. It requires a divalent metal cation cofactor.

References:
PMID 16678169, PMID 21173190, PMID 22409430, PMID 18238778, PMID 16460752, PMID 24549054, PMID 7772607, PMID 14702039, PMID 17974005